One subsystem of SRR9275024.asm1 (Gibbons-Lab/2021_microbiome_course_data), a genome-scale metabolic model of an organism or community that the file does not name: 94 reactions and 9 genes.
The model file names no subsystems; reactions are grouped by the subsystem or pathway that their identifiers have in BiGG, VMH, KEGG or MetaCyc, so a group may be only a fragment of its pathway.

1. 2-acyl-glycerophospho-ethanolamine acyltransferase (n-C14:0)
   2-Acyl-sn-glycero-3-phosphoethanolamine (n-C14:0) + ATP + Tetradecanoate (n-C14:0) -> AMP + Phosphatidylethanolamine (ditetradecanoyl, n-C14:0) + Diphosphate  (cytosol)
   Genes: k141_36_8

2. 2-acyl-glycerophospho-ethanolamine acyltransferase (n-C16:0), EC 2.3.1.40
   2-Acyl-sn-glycero-3-phosphoethanolamine (n-C16:0) + ATP + Hexadecanoate (n-C16:0) -> AMP + Phosphatidylethanolamine (dihexadecanoyl, n-C16:0) + Diphosphate  (cytosol)
   Genes: k141_36_8

3. 2-acyl-glycerophospho-ethanolamine acyltransferase (n-C18:0), EC 2.3.1.40
   2-Acyl-sn-glycero-3-phosphoethanolamine (n-C18:0) + ATP + Octadecanoate (n-C18:0) -> AMP + Phosphatidylethanolamine (dioctadecanoyl, n-C18:0) + Diphosphate  (cytosol)
   Genes: k141_36_8

4. 2-acyl-glycerophospho-ethanolamine acyltransferase (n-C18:1)
   2-Acyl-sn-glycero-3-phosphoethanolamine (n-C18:1) + ATP + Octadecenoate (n-C18:1) -> AMP + Phosphatidylethanolamine (dioctadec-11-enoyl, n-C18:1) + Diphosphate  (cytosol)
   Genes: k141_36_8

5. 2-acyl-glycerophospho-glycerol acyltransferase (n-C14:0)
   2-Acyl-sn-glycero-3-phosphoglycerol (n-C14:0) + ATP + Tetradecanoate (n-C14:0) -> AMP + Phosphatidylglycerol (ditetradecanoyl, n-C14:0) + Diphosphate  (cytosol)
   Genes: k141_36_8

6. 2-acyl-glycerophospho-glycerol acyltransferase (n-C16:0)
   2-Acyl-sn-glycero-3-phosphoglycerol (n-C16:0) + ATP + Hexadecanoate (n-C16:0) -> AMP + Phosphatidylglycerol (dihexadecanoyl, n-C16:0) + Diphosphate  (cytosol)
   Genes: k141_36_8

7. Cardiolipin synthase (n-C16:0)
   2 Phosphatidylglycerol (dihexadecanoyl, n-C16:0) <-> Cardiolipin (tetrahexadecanoyl, n-C16:0) + Glycerol  (cytosol)

8. CLS
   CDP-1,2-dihexadecanoylglycerol + Phosphatidylglycerol (dihexadecanoyl, n-C16:0) <-> Cardiolipin (tetrahexadecanoyl, n-C16:0) + CMP + H+  (cytosol)

9. 2-acyl-glycerophospho-glycerol acyltransferase (n-C18:0)
   2-Acyl-sn-glycero-3-phosphoglycerol (n-C18:0) + ATP + Octadecanoate (n-C18:0) -> AMP + Phosphatidylglycerol (dioctadecanoyl, n-C18:0) + Diphosphate  (cytosol)
   Genes: k141_36_8

10. 2-acyl-glycerophospho-glycerol acyltransferase (n-C18:1)
   2-Acyl-sn-glycero-3-phosphoglycerol (n-C18:1) + ATP + Octadecenoate (n-C18:1) -> AMP + Phosphatidylglycerol (dioctadec-11-enoyl, n-C18:1) + Diphosphate  (cytosol)
   Genes: k141_36_8

11. Acyl-(acyl carrier protein):phosphate acyltransferase (C12:0)
   Dodecanoyl-ACP (n-C12:0ACP) + H+ + Phosphate -> Acyl carrier protein + Dodecanoly-phosphate (n-C12:0)  (cytosol)

12. Acylphosphatase (C12:0)
   Dodecanoly-phosphate (n-C12:0) + H2O -> Dodecanoate (n-C12:0) + 2 H+ + Phosphate  (cytosol)
   Genes: k141_17_69

13. 2-acyl-glycerophospho-ethanolamine acyltransferase (n-C12:0)
   2-Acyl-sn-glycero-3-phosphoethanolamine (n-C12:0) + ATP + Dodecanoate (n-C12:0) -> AMP + Phosphatidylethanolamine (didodecanoyl, n-C12:0) + Diphosphate  (cytosol)
   Genes: k141_36_8

14. 2-acyl-glycerophospho-glycerol acyltransferase (n-C12:0)
   2-Acyl-sn-glycero-3-phosphoglycerol (n-C12:0) + ATP + Dodecanoate (n-C12:0) -> AMP + Phosphatidylglycerol (didodecanoyl, n-C12:0) + Diphosphate  (cytosol)
   Genes: k141_36_8

15. Acyl-(acyl carrier protein):phosphate acyltransferase (C14:1)
   H+ + Phosphate + Cis-tetradec-7-enoyl-[acyl-carrier protein] (n-C14:1) -> Acyl carrier protein + Tetradecanoyl-phosphate (n-C14:1)  (cytosol)

16. Acylphosphatase (C14:1)
   H2O + Tetradecanoyl-phosphate (n-C14:1) -> 2 H+ + Phosphate + Tetradecenoate (n-C14:1)  (cytosol)
   Genes: k141_17_69

17. 2-acyl-glycerophospho-ethanolamine acyltransferase (n-C14:1)
   2-Acyl-sn-glycero-3-phosphoethanolamine (n-C14:1) + ATP + Tetradecenoate (n-C14:1) -> AMP + Phosphatidylethanolamine (ditetradec-7-enoyl, n-C14:1) + Diphosphate  (cytosol)
   Genes: k141_36_8

18. 2-acyl-glycerophospho-glycerol acyltransferase (n-C14:1)
   2-Acyl-sn-glycero-3-phosphoglycerol (n-C14:1) + ATP + Tetradecenoate (n-C14:1) -> AMP + Phosphatidylglycerol (ditetradec-7-enoyl, n-C14:1) + Diphosphate  (cytosol)
   Genes: k141_36_8

19. Acyl-(acyl carrier protein):phosphate acyltransferase (C16:1)
   H+ + Cis-hexadec-9-enoyl-[acyl-carrier protein] (n-C16:1) + Phosphate -> Acyl carrier protein + Hexadecanoyl-phosphate (n-C16:1)  (cytosol)

20. Acylphosphatase (C16:1)
   H2O + Hexadecanoyl-phosphate (n-C16:1) -> 2 H+ + Hexadecenoate (n-C16:1) + Phosphate  (cytosol)
   Genes: k141_17_69

21. 2-acyl-glycerophospho-ethanolamine acyltransferase (n-C16:1)
   2-Acyl-sn-glycero-3-phosphoethanolamine (n-C16:1) + ATP + Hexadecenoate (n-C16:1) -> AMP + Phosphatidylethanolamine (dihexadec-9enoyl, n-C16:1) + Diphosphate  (cytosol)
   Genes: k141_36_8

22. 2-acyl-glycerophospho-glycerol acyltransferase (n-C16:1)
   2-Acyl-sn-glycero-3-phosphoglycerol (n-C16:1) + ATP + Hexadecenoate (n-C16:1) -> AMP + Phosphatidylglycerol (dihexadec-9-enoyl, n-C16:1) + Diphosphate  (cytosol)
   Genes: k141_36_8

23. Diacylglycerol kinase (n-C14:0)
   1,2-Diacyl-sn-glycerol (ditetradecanoyl, n-C14:0) + ATP -> ADP + H+ + 1,2-ditetradecanoyl-sn-glycerol 3-phosphate  (cytosol)

24. CDP-diacylglycerol synthetase (n-C14:0), EC 2.7.7.41
   CTP + H+ + 1,2-ditetradecanoyl-sn-glycerol 3-phosphate -> CDP-1,2-ditetradecanoylglycerol + Diphosphate  (cytosol)
   Genes: k141_33_19

25. Phosphatidylglycerol synthase (n-C14:0)
   CDP-1,2-ditetradecanoylglycerol + Glycerol 3-phosphate -> CMP + H+ + Phosphatidylglycerophosphate (ditetradecanoyl, n-C14:0)  (cytosol)
   Genes: k141_41_11 or k141_56_43

26. Diacylglycerol kinase (n-C14:1)
   1,2-Diacyl-sn-glycerol (ditetradec-7-enoyl, n-C14:1) + ATP -> ADP + H+ + 1,2-ditetradec-7-enoyl-sn-glycerol 3-phosphate  (cytosol)

27. CDP-diacylglycerol synthetase (n-C14:1), EC 2.7.7.41
   CTP + H+ + 1,2-ditetradec-7-enoyl-sn-glycerol 3-phosphate -> CDP-1,2-ditetradec-7-enoylglycerol + Diphosphate  (cytosol)
   Genes: k141_33_19

28. Phosphatidylglycerol synthase (n-C14:1)
   CDP-1,2-ditetradec-7-enoylglycerol + Glycerol 3-phosphate -> CMP + H+ + Phosphatidylglycerophosphate (ditetradec-7-enoyl, n-C14:1)  (cytosol)
   Genes: k141_41_11 or k141_56_43

29. Diacylglycerol kinase (n-C16:0), EC 2.7.1.107
   1,2-Diacyl-sn-glycerol (dihexadecanoyl, n-C16:0) + ATP -> ADP + H+ + 1,2-dihexadecanoyl-sn-glycerol 3-phosphate  (cytosol)
   Genes: k141_49_50

30. CDP-diacylglycerol synthetase (n-C16:0), EC 2.7.7.41
   CTP + H+ + 1,2-dihexadecanoyl-sn-glycerol 3-phosphate -> CDP-1,2-dihexadecanoylglycerol + Diphosphate  (cytosol)
   Genes: k141_33_19

31. CDPPT160
   CDP-1,2-dihexadecanoylglycerol + Myo-Inositol -> CMP + H+ + Phosphatidyl 1D myo inositol  (cytosol)

32. Phosphatidylglycerol synthase (n-C16:0), EC 2.7.8.5
   CDP-1,2-dihexadecanoylglycerol + Glycerol 3-phosphate -> CMP + H+ + Phosphatidylglycerophosphate (dihexadecanoyl, n-C16:0)  (cytosol)
   Genes: k141_41_11 or k141_56_43

33. Diacylglycerol kinase (n-C16:1)
   1,2-Diacyl-sn-glycerol (dihexadec-9-enoyl, n-C16:1) + ATP -> ADP + H+ + 1,2-dihexadec-9-enoyl-sn-glycerol 3-phosphate  (cytosol)

34. CDP-diacylglycerol synthetase (n-C16:1), EC 2.7.7.41
   CTP + H+ + 1,2-dihexadec-9-enoyl-sn-glycerol 3-phosphate -> CDP-1,2-dihexadec-9-enoylglycerol + Diphosphate  (cytosol)
   Genes: k141_33_19

35. Phosphatidylglycerol synthase (n-C16:1), EC 2.7.8.5
   CDP-1,2-dihexadec-9-enoylglycerol + Glycerol 3-phosphate -> CMP + H+ + Phosphatidylglycerophosphate (dihexadec-9-enoyl, n-C16:1)  (cytosol)
   Genes: k141_41_11 or k141_56_43

36. Diacylglycerol kinase (n-C18:0)
   1,2-Diacyl-sn-glycerol (dioctadecanoyl, n-C18:0) + ATP -> ADP + H+ + 1,2-dioctadecanoyl-sn-glycerol 3-phosphate  (cytosol)

37. CDP-diacylglycerol synthetase (n-C18:0), EC 2.7.7.41
   CTP + H+ + 1,2-dioctadecanoyl-sn-glycerol 3-phosphate -> CDP-1,2-dioctadecanoylglycerol + Diphosphate  (cytosol)
   Genes: k141_33_19

38. Phosphatidylglycerol synthase (n-C18:0), EC 2.7.8.5
   CDP-1,2-dioctadecanoylglycerol + Glycerol 3-phosphate -> CMP + H+ + Phosphatidylglycerophosphate (dioctadecanoyl, n-C18:0)  (cytosol)
   Genes: k141_41_11 or k141_56_43

39. Diacylglycerol kinase (n-C18:1)
   1,2-Diacyl-sn-glycerol (dioctadec-11-enoyl, n-C18:1) + ATP -> ADP + H+ + 1,2-dioctadec-11-enoyl-sn-glycerol 3-phosphate  (cytosol)

40. CDP-diacylglycerol synthetase (n-C18:1), EC 2.7.7.41
   CTP + H+ + 1,2-dioctadec-11-enoyl-sn-glycerol 3-phosphate -> CDP-1,2-dioctadec-11-enoylglycerol + Diphosphate  (cytosol)
   Genes: k141_33_19

41. Phosphatidylglycerol synthase (n-C18:1), EC 2.7.8.5
   CDP-1,2-dioctadec-11-enoylglycerol + Glycerol 3-phosphate -> CMP + H+ + Phosphatidylglycerophosphate (dioctadec-11-enoyl, n-C18:1)  (cytosol)
   Genes: k141_41_11 or k141_56_43

42. Glycerol 3 phosphate dehydrogenase  NAD, EC 1.1.1.8, 1.1.1.94
   Dihydroxyacetone phosphate + H+ + NADH <-> Glycerol 3-phosphate + NAD+  (cytosol)
   Genes: k141_31_18

43. Glycerol-3-phosphate acyltransferase (C12:0), EC 2.3.1.15
   Dodecanoyl-ACP (n-C12:0ACP) + Glycerol 3-phosphate -> 1-dodecanoyl-sn-glycerol 3-phosphate + Acyl carrier protein  (cytosol)

44. 1-tetradecanoyl-sn-glycerol 3-phosphate O-acyltransferase (n-C12:0), EC 2.3.1.51
   1-dodecanoyl-sn-glycerol 3-phosphate + Dodecanoyl-ACP (n-C12:0ACP) -> Acyl carrier protein + 1,2-didodecanoyl-sn-glycerol 3-phosphate  (cytosol)
   Genes: k141_56_56

45. CDP-diacylglycerol synthetase (n-C12:0), EC 2.7.7.41
   CTP + H+ + 1,2-didodecanoyl-sn-glycerol 3-phosphate -> CDP-1,2-didodecanoylglycerol + Diphosphate  (cytosol)
   Genes: k141_33_19

46. Phosphatidylglycerol synthase (n-C12:0), EC 2.7.8.5
   CDP-1,2-didodecanoylglycerol + Glycerol 3-phosphate -> CMP + H+ + Phosphatidylglycerophosphate (didodecanoyl, n-C12:0)  (cytosol)
   Genes: k141_41_11 or k141_56_43

47. Glycerol-3-phosphate acyltransferase (C14:1), EC 2.3.1.15
   Glycerol 3-phosphate + Cis-tetradec-7-enoyl-[acyl-carrier protein] (n-C14:1) -> 1-tetradec-7-enoyl-sn-glycerol 3-phosphate + Acyl carrier protein  (cytosol)

48. 1-tetradec-7-enoyl-sn-glycerol 3-phosphate O-acyltransferase (n-C14:1), EC 2.3.1.51
   1-tetradec-7-enoyl-sn-glycerol 3-phosphate + Cis-tetradec-7-enoyl-[acyl-carrier protein] (n-C14:1) -> Acyl carrier protein + 1,2-ditetradec-7-enoyl-sn-glycerol 3-phosphate  (cytosol)
   Genes: k141_56_56

49. Glycerol-3-phosphate acyltransferase (C16:1), EC 2.3.1.15
   Glycerol 3-phosphate + Cis-hexadec-9-enoyl-[acyl-carrier protein] (n-C16:1) -> 1-hexadec-9-enoyl-sn-glycerol 3-phosphate + Acyl carrier protein  (cytosol)

50. 1-hexadec-7-enoyl-sn-glycerol 3-phosphate O-acyltransferase (n-C16:1), EC 2.3.1.51
   1-hexadec-9-enoyl-sn-glycerol 3-phosphate + Cis-hexadec-9-enoyl-[acyl-carrier protein] (n-C16:1) -> Acyl carrier protein + 1,2-dihexadec-9-enoyl-sn-glycerol 3-phosphate  (cytosol)
   Genes: k141_56_56

51. Glycerophosphodiester phosphodiesterase (Glycerophosphocholine), EC 3.1.4.2, 3.1.4.46
   Sn-Glycero-3-phosphocholine + H2O -> Choline + Glycerol 3-phosphate + H+  (cytosol)
   Genes: k141_54_25

52. Glycerophosphodiester phosphodiesterase (Glycerophosphoethanolamine), EC 3.1.4.2, 3.1.4.46
   Sn-Glycero-3-phosphoethanolamine + H2O -> Ethanolamine + Glycerol 3-phosphate + H+  (cytosol)
   Genes: k141_54_25

53. Glycerophosphodiester phosphodiesterase (Glycerophosphoserine), EC 3.1.4.46
   Glycerophosphoserine + H2O -> Glycerol 3-phosphate + H+ + L-Serine  (cytosol)
   Genes: k141_54_25

54. Glycerophosphodiester phosphodiesterase (Glycerophosphoinositol), EC 3.1.4.44
   Sn-Glycero-3-phospho-1-inositol + H2O -> Glycerol 3-phosphate + H+ + Myo-Inositol  (cytosol)
   Genes: k141_54_25

55. Lysophospholipase L2 (2-acylglycerophosphoglycerol, n-C14:1)
   2-Acyl-sn-glycero-3-phosphoglycerol (n-C14:1) + H2O -> Glycerophosphoglycerol + H+ + Tetradecenoate (n-C14:1)  (cytosol)

56. Glycerophosphodiester phosphodiesterase (Glycerophosphoglycerol), EC 3.1.4.46
   Glycerophosphoglycerol + H2O -> Glycerol 3-phosphate + Glycerol + H+  (cytosol)
   Genes: k141_54_25

57. Lysophospholipase L2 (2-acylglycerophosphoglycerol, n-C16:1)
   2-Acyl-sn-glycero-3-phosphoglycerol (n-C16:1) + H2O -> Glycerophosphoglycerol + H+ + Hexadecenoate (n-C16:1)  (cytosol)

58. Phosphatidate phosphatase (periplasmic, n-C14:1)
   H2O + 1,2-ditetradec-7-enoyl-sn-glycerol 3-phosphate -> 1,2-Diacyl-sn-glycerol (ditetradec-7-enoyl, n-C14:1) + Phosphate  (periplasm)

59. Phosphatidate phosphatase (periplasmic, n-C16:0), EC 3.1.3.4
   H2O + 1,2-dihexadecanoyl-sn-glycerol 3-phosphate -> 1,2-Diacyl-sn-glycerol (dihexadecanoyl, n-C16:0) + Phosphate  (periplasm)

60. Phosphatidate phosphatase (periplasmic, n-C16:1)
   H2O + 1,2-dihexadec-9-enoyl-sn-glycerol 3-phosphate -> 1,2-Diacyl-sn-glycerol (dihexadec-9-enoyl, n-C16:1) + Phosphate  (periplasm)

61. Phosphatidylglycerol phosphate phosphatase (periplasm, n-C14:0), EC 3.1.3.27
   H2O + Phosphatidylglycerophosphate (didodecanoyl, n-C12:0) -> Phosphatidylglycerol (didodecanoyl, n-C12:0) + Phosphate  (periplasm)

62. Phospholipase A1 (phosphatidylglycerol, n-C12:0) (periplasm)
   H2O + Phosphatidylglycerol (didodecanoyl, n-C12:0) -> 2-Acyl-sn-glycero-3-phosphoglycerol (n-C12:0) + Dodecanoate (n-C12:0) + H+  (periplasm)

63. Phospholipase A2 (phosphatidylglycerol, n-C12:0) (periplasm)
   H2O + Phosphatidylglycerol (didodecanoyl, n-C12:0) -> 1-Acyl-sn-glycero-3-phosphoglycerol (n-C12:0) + Dodecanoate (n-C12:0) + H+  (periplasm)

64. Lysophospholipase L1 (2-acylglycerophosphoglycerol, n-C12:0) (periplasm)
   1-Acyl-sn-glycero-3-phosphoglycerol (n-C12:0) + H2O -> Dodecanoate (n-C12:0) + Glycerophosphoglycerol + H+  (periplasm)

65. Phosphatidylglycerol phosphate phosphatase (periplasm, n-C14:0)
   H2O + Phosphatidylglycerophosphate (ditetradecanoyl, n-C14:0) -> Phosphatidylglycerol (ditetradecanoyl, n-C14:0) + Phosphate  (periplasm)

66. Cardiolipin synthase (periplasmic, n-C14:0)
   2 Phosphatidylglycerol (ditetradecanoyl, n-C14:0) <-> Cardiolipin (tetratetradecanoyl, n-C14:0) + Glycerol  (periplasm)

67. Cardiolipin hydrolase (periplasm, n-C14:0)
   Cardiolipin (tetratetradecanoyl, n-C14:0) + H2O -> H+ + 1,2-ditetradecanoyl-sn-glycerol 3-phosphate + Phosphatidylglycerol (ditetradecanoyl, n-C14:0)  (periplasm)

68. Phosphatidate phosphatase (periplasmic, n-C14:0)
   H2O + 1,2-ditetradecanoyl-sn-glycerol 3-phosphate -> 1,2-Diacyl-sn-glycerol (ditetradecanoyl, n-C14:0) + Phosphate  (periplasm)

69. Phospholipase A1 (phosphatidylglycerol, n-C14:0) (periplasm)
   H2O + Phosphatidylglycerol (ditetradecanoyl, n-C14:0) -> 2-Acyl-sn-glycero-3-phosphoglycerol (n-C14:0) + H+ + Tetradecanoate (n-C14:0)  (periplasm)

70. Cardiolipin synthase (periplasmic, n-C18:0)
   2 Phosphatidylglycerol (dioctadecanoyl, n-C18:0) <-> Cardiolipin (tetraoctadecanoyl, n-C18:0) + Glycerol  (periplasm)

71. Cardiolipin hydrolase (periplasm, n-C18:0)
   Cardiolipin (tetraoctadecanoyl, n-C18:0) + H2O -> H+ + 1,2-dioctadecanoyl-sn-glycerol 3-phosphate + Phosphatidylglycerol (dioctadecanoyl, n-C18:0)  (periplasm)

72. Phosphatidate phosphatase (periplasmic, n-C18:0)
   H2O + 1,2-dioctadecanoyl-sn-glycerol 3-phosphate -> 1,2-Diacyl-sn-glycerol (dioctadecanoyl, n-C18:0) + Phosphate  (periplasm)

73. Phospholipase A1 (phosphatidylglycerol, n-C18:0) (periplasm)
   H2O + Phosphatidylglycerol (dioctadecanoyl, n-C18:0) -> 2-Acyl-sn-glycero-3-phosphoglycerol (n-C18:0) + H+ + Octadecanoate (n-C18:0)  (periplasm)

74. Cardiolipin synthase (periplasmic, n-C18:1)
   2 Phosphatidylglycerol (dioctadec-11-enoyl, n-C18:1) <-> Cardiolipin (tetraoctadec-11-enoyl, n-C18:1) + Glycerol  (periplasm)

75. Cardiolipin hydrolase (periplasm, n-C18:1)
   Cardiolipin (tetraoctadec-11-enoyl, n-C18:1) + H2O -> H+ + 1,2-dioctadec-11-enoyl-sn-glycerol 3-phosphate + Phosphatidylglycerol (dioctadec-11-enoyl, n-C18:1)  (periplasm)

76. Phosphatidate phosphatase (periplasmic, n-C18:1)
   H2O + 1,2-dioctadec-11-enoyl-sn-glycerol 3-phosphate -> 1,2-Diacyl-sn-glycerol (dioctadec-11-enoyl, n-C18:1) + Phosphate  (periplasm)

77. Phospholipase A1 (phosphatidylglycerol, n-C18:1) (periplasm)
   H2O + Phosphatidylglycerol (dioctadec-11-enoyl, n-C18:1) -> 2-Acyl-sn-glycero-3-phosphoglycerol (n-C18:1) + H+ + Octadecenoate (n-C18:1)  (periplasm)

78. Phosphatidylglycerol phosphate phosphatase (periplasm, n-C14:1)
   H2O + Phosphatidylglycerophosphate (ditetradec-7-enoyl, n-C14:1) -> Phosphatidylglycerol (ditetradec-7-enoyl, n-C14:1) + Phosphate  (periplasm)

79. Phospholipase A1 (phosphatidylglycerol, n-C14:1) (periplasm)
   H2O + Phosphatidylglycerol (ditetradec-7-enoyl, n-C14:1) -> 2-Acyl-sn-glycero-3-phosphoglycerol (n-C14:1) + H+ + Tetradecenoate (n-C14:1)  (periplasm)

80. Phosphatidylglycerol phosphate phosphatase (periplasm, n-C16:0), EC 3.1.3.27
   H2O + Phosphatidylglycerophosphate (dihexadecanoyl, n-C16:0) -> Phosphatidylglycerol (dihexadecanoyl, n-C16:0) + Phosphate  (periplasm)

81. Phospholipase A1 (phosphatidylglycerol, n-C16:0) (periplasm)
   H2O + Phosphatidylglycerol (dihexadecanoyl, n-C16:0) -> 2-Acyl-sn-glycero-3-phosphoglycerol (n-C16:0) + H+ + Hexadecanoate (n-C16:0)  (periplasm)

82. Phosphatidylglycerol phosphate phosphatase (periplasm, n-C16:1), EC 3.1.3.27
   H2O + Phosphatidylglycerophosphate (dihexadec-9-enoyl, n-C16:1) -> Phosphatidylglycerol (dihexadec-9-enoyl, n-C16:1) + Phosphate  (periplasm)

83. Phospholipase A1 (phosphatidylglycerol, n-C16:1) (periplasm)
   H2O + Phosphatidylglycerol (dihexadec-9-enoyl, n-C16:1) -> 2-Acyl-sn-glycero-3-phosphoglycerol (n-C16:1) + H+ + Hexadecenoate (n-C16:1)  (periplasm)

84. Phosphatidylglycerol phosphate phosphatase (periplasm, n-C18:0), EC 3.1.3.27
   H2O + Phosphatidylglycerophosphate (dioctadecanoyl, n-C18:0) -> Phosphatidylglycerol (dioctadecanoyl, n-C18:0) + Phosphate  (periplasm)

85. Phosphatidylglycerol phosphate phosphatase (periplasm, n-C18:1), EC 3.1.3.27
   H2O + Phosphatidylglycerophosphate (dioctadec-11-enoyl, n-C18:1) -> Phosphatidylglycerol (dioctadec-11-enoyl, n-C18:1) + Phosphate  (periplasm)

86. Phospholipase A1 (phosphatidylethanolamine, n-C12:0) (periplasm)
   H2O + Phosphatidylethanolamine (didodecanoyl, n-C12:0) -> 2-Acyl-sn-glycero-3-phosphoethanolamine (n-C12:0) + Dodecanoate (n-C12:0) + H+  (periplasm)

87. Phospholipase A1 (phosphatidylethanolamine, n-C14:0) (periplasm)
   H2O + Phosphatidylethanolamine (ditetradecanoyl, n-C14:0) -> 2-Acyl-sn-glycero-3-phosphoethanolamine (n-C14:0) + H+ + Tetradecanoate (n-C14:0)  (periplasm)

88. Phospholipase A1 (phosphatidylethanolamine, n-C14:1) (periplasm)
   H2O + Phosphatidylethanolamine (ditetradec-7-enoyl, n-C14:1) -> 2-Acyl-sn-glycero-3-phosphoethanolamine (n-C14:1) + H+ + Tetradecenoate (n-C14:1)  (periplasm)

89. Phospholipase A1 (phosphatidylethanolamine, n-C16:0) (periplasm), EC 3.1.1.32
   H2O + Phosphatidylethanolamine (dihexadecanoyl, n-C16:0) -> 2-Acyl-sn-glycero-3-phosphoethanolamine (n-C16:0) + H+ + Hexadecanoate (n-C16:0)  (periplasm)

90. Phospholipase A1 (phosphatidylethanolamine, n-C16:1) (periplasm)
   H2O + Phosphatidylethanolamine (dihexadec-9enoyl, n-C16:1) -> 2-Acyl-sn-glycero-3-phosphoethanolamine (n-C16:1) + H+ + Hexadecenoate (n-C16:1)  (periplasm)

91. Phospholipase A1 (phosphatidylethanolamine, n-C18:0) (periplasm), EC 3.1.1.32
   H2O + Phosphatidylethanolamine (dioctadecanoyl, n-C18:0) -> 2-Acyl-sn-glycero-3-phosphoethanolamine (n-C18:0) + H+ + Octadecanoate (n-C18:0)  (periplasm)

92. Phospholipase A1 (phosphatidylethanolamine, n-C18:1) (periplasm)
   H2O + Phosphatidylethanolamine (dioctadec-11-enoyl, n-C18:1) -> 2-Acyl-sn-glycero-3-phosphoethanolamine (n-C18:1) + H+ + Octadecenoate (n-C18:1)  (periplasm)

93. Phospholipase A2 (phosphatidate, n-C12:0) (periplasm), EC 3.1.1.4
   H2O + 1,2-didodecanoyl-sn-glycerol 3-phosphate -> 1-dodecanoyl-sn-glycerol 3-phosphate + Dodecanoate (n-C12:0) + H+  (periplasm)

94. Lysophospholipase L1 (2-acylglycerophosphotidate, n-C12:0) (periplasm), EC 3.1.1.5
   1-dodecanoyl-sn-glycerol 3-phosphate + H2O -> Dodecanoate (n-C12:0) + Glycerol 3-phosphate + H+  (periplasm)

Genes: k141_36_8, k141_56_56, k141_17_69, k141_49_50, k141_33_19, k141_31_18, k141_54_25, k141_41_11, k141_56_43

Subsystem: Glycerophospholipid metabolism